AGORA2 Staphylococcus aureus subsp aureus CIG1233: Nucleotide interconversion
Organism: Staphylococcus aureus subsp aureus CIG1233
67 reactions and 31 genes.

1. 2,3-Cyclic UMP 3-nucleotidohydrolase (23PDE2), EC 3.1.4.16
   2,3-cyclic UMP(1-) + H2O -> 3-UMP(2-) + H+  (cytosol)
   Genes: DH53_RS07475 or DH53_RS11720

2. 2,3-Cyclic CMP 3-nucleotidohydrolase (23PDE4), EC 3.1.4.16
   2,3-Cyclic CMP + H2O -> 3-cmp + H+  (cytosol)
   Genes: DH53_RS11720 or DH53_RS07475

3. 2,3-Cyclic AMP 3-nucleotidohydrolase (23PDE7), EC 3.1.4.16
   2,3-Cyclic AMP + H2O -> 3-AMP(2-) + H+  (cytosol)
   Genes: DH53_RS07475 or DH53_RS11720

4. 2,3-Cyclic GMP 3-nucleotidohydrolase (23PDE9), EC 3.1.4.16
   2,3-Cyclic GMP + H2O -> 3-GMP + H+  (cytosol)
   Genes: DH53_RS07475 or DH53_RS11720

5. Adenylate Kinase (ADK1), EC 2.7.4.3
   AMP + ATP <-> 2 ADP  (cytosol)
   Genes: 931447.3.61_17.peg

6. adenylate kinase (Inorganic triphosphate) (ADK2), EC 2.7.4.3
   AMP + triphosphate(5-) <-> ADP + Diphosphate  (cytosol)
   Genes: DH53_RS03990

7. Adentylate Kinase (GTP) (ADK3), EC 2.7.4.10, 2.7.4.4
   AMP + GTP <-> ADP + GDP  (cytosol)
   Genes: 931447.3.61_17.peg

8. Adenylate Cyclase (ADNCYC), EC 4.6.1.1
   ATP -> 3,5-cyclic AMP(1-) + Diphosphate  (cytosol)
   Genes: DH53_RS11615 or DH53_RS11615

9. ADPribose Diphosphatase (ADPRDP), EC 3.6.1.13
   ADPribose + H2O -> AMP + 2 H+ + alpha-D-Ribose 5-phosphate  (cytosol)
   Genes: DH53_RS14725

10. 3, 5-Bisphosphate Nucleotidase (BPNT), EC 3.1.3.7, 3.1.3.97
   H2O + adenosine 3,5-bismonophosphate(4-) -> AMP + phosphate  (cytosol)

11. ATPcytidine 5-Phosphotransferase (CYTDK1), EC 2.7.1.213, 2.7.1.48
   ATP + Cytidine -> ADP + CMP + H+  (cytosol)
   Genes: DH53_RS15305

12. cytidine kinase (GTP) (CYTDK2), EC 2.7.1.213, 2.7.1.48
   Cytidine + GTP -> CMP + GDP + H+  (cytosol)
   Genes: DH53_RS15305

13. Cytidylate Kinase (CMP) (CYTK1), EC 2.7.4.14, 2.7.4.25
   ATP + CMP <-> ADP + CDP  (cytosol)
   Genes: DH53_RS14275

14. adenylate kinase (CTP) (ADK5)
   AMP + CTP <-> ADP + CDP  (cytosol)
   Genes: 931447.3.61_17.peg

15. Nucleoside-Diphosphate Kinase (ATP:CDP) (NDPK3), EC 2.7.4.6
   ATP + CDP <-> ADP + CTP  (cytosol)
   Genes: DH53_RS14215

16. ribonucleoside-triphosphate reductase (CTP) (RNTR3), EC 1.17.4.2
   CTP + Reduced thioredoxin -> dCTP + H2O + Oxidized thioredoxin  (cytosol)
   Genes: DH53_RS06020

17. adenylate kinase (dCTP) (ADK8)
   AMP + dCTP <-> ADP + dCDP  (cytosol)
   Genes: 931447.3.61_17.peg

18. Cytidylate Kinase (dCMP) (CYTK2), EC 2.7.4.13, 2.7.4.14, 2.7.4.25
   ATP + dCMP <-> ADP + dCDP  (cytosol)
   Genes: DH53_RS14275

19. Nucleoside-Diphosphate Kinase (ATP:dCDP) (NDPK7), EC 2.7.4.6
   ATP + dCDP <-> ADP + dCTP  (cytosol)
   Genes: DH53_RS14215

20. Ribonucleoside-Diphosphate Reductase (CDP) (RNDR3), EC 1.17.4.1
   CDP + Reduced thioredoxin -> dCDP + H2O + Oxidized thioredoxin  (cytosol)
   Genes: DH53_RS10690 and DH53_RS10695 and DH53_RS10700

21. Deoxyuridine Kinase (ATP:Deoxyuridine) (DURIK1), EC 2.7.1.145, 2.7.1.21
   ATP + Deoxyuridine -> ADP + dUMP + H+  (cytosol)
   Genes: DH53_RS18275

22. Thymidylate Synthase (TMDS), EC 2.1.1.45
   dUMP + 5,10-Methylenetetrahydrofolate -> 7,8-Dihydrofolate + dTMP  (cytosol)
   Genes: 931447.3.1991_20.peg or 931447.3.624_20.peg

23. DTMP Kinase (DTMPK), EC 2.7.4.12, 2.7.4.13, 2.7.4.9
   ATP + dTMP -> ADP + dTDP  (cytosol)
   Genes: DH53_RS09135

24. adenylate kinase (dTTP) (ADK10)
   AMP + dTTP <-> ADP + dTDP  (cytosol)
   Genes: 931447.3.61_17.peg

25. Nucleoside-Diphosphate Kinase (ATP:dTDP) (NDPK4), EC 2.7.4.6
   ATP + dTDP <-> ADP + dTTP  (cytosol)
   Genes: DH53_RS14215

26. Deoxyuridine Phosphorylase (DURIPP), EC 2.4.2.1, 2.4.2.2, 2.4.2.3, 2.4.2.4
   Deoxyuridine + phosphate <-> 2-Deoxy-D-ribose 1-phosphate + uracil  (cytosol)
   Genes: (DH53_RS18380 or DH53_RS07430) or DH53_RS18365

27. Inosine hydrolase (INSH), EC 3.2.2.8
   H2O + Inosine -> Hypoxanthine + D-ribose  (cytosol)
   Genes: DH53_RS07930

28. Nucleoside-Diphosphate Kinase (ATP:GDP) (NDPK1), EC 2.7.4.6
   ATP + GDP <-> ADP + GTP  (cytosol)
   Genes: DH53_RS14215

29. Nucleoside-Diphosphate Kinase (ATP:UDP) (NDPK2), EC 2.7.4.6
   ATP + UDP <-> ADP + UTP  (cytosol)
   Genes: 931447.3.2031_16.peg

30. CTP Synthase (NH3) (CTPS1), EC 6.3.4.2
   ATP + Ammonium + UTP -> ADP + CTP + 2 H+ + phosphate  (cytosol)
   Genes: DH53_RS18320

31. UTPcytidine 5-phosphotransferase (CYTDK4), EC 2.7.1.48
   Cytidine + UTP -> CMP + H+ + UDP  (cytosol)
   Genes: DH53_RS15305

32. ribonucleoside-triphosphate reductase (UTP) (RNTR4), EC 1.17.4.2
   Reduced thioredoxin + UTP -> dUTP + H2O + Oxidized thioredoxin  (cytosol)
   Genes: DH53_RS06020

33. adenylate kinase (dUTP) (ADK11)
   AMP + dUTP <-> ADP + dUDP  (cytosol)
   Genes: 931447.3.61_17.peg

34. Nucleoside-Diphosphate Kinase (ATP:dUDP) (NDPK6), EC 2.7.4.6
   ATP + dUDP <-> ADP + dUTP  (cytosol)
   Genes: DH53_RS14215

35. Uridine triphosphate:AMP phosphotransferase (UTPATPT), EC 2.7.4.10
   AMP + UTP <-> ADP + UDP  (cytosol)
   Genes: 931447.3.61_17.peg

36. 5-Nucleotidase (AMP) (NTD7), EC 3.1.3.5
   AMP + H2O -> Adenosine + phosphate  (cytosol)
   Genes: DH53_RS06675

37. Purine-Nucleoside Phosphorylase (Adenosine) (PUNP1), EC 2.4.2.1
   Adenosine + phosphate <-> Adenine + alpha-D-Ribose 1-phosphate  (cytosol)
   Genes: DH53_RS18380 or DH53_RS07430

38. Purine-Nucleoside Phosphorylase (Xanthosine) (PUNP7), EC 2.4.2.-, 2.4.2.1
   phosphate + xanthosine <-> alpha-D-Ribose 1-phosphate + Xanthine  (cytosol)
   Genes: DH53_RS07430 or DH53_RS18380

39. Ribonucleoside-Diphosphate Reductase (ADP) (RNDR1), EC 1.17.4.1
   ADP + Reduced thioredoxin -> dADP + H2O + Oxidized thioredoxin  (cytosol)
   Genes: DH53_RS10700 and DH53_RS10695 and DH53_RS10690

40. adenylate kinase (dATP) (ADK7)
   AMP + dATP <-> ADP + dADP  (cytosol)
   Genes: 931447.3.61_17.peg

41. guanylate kinase (GMPdATP) (GK2), EC 2.7.4.8
   dATP + GMP <-> dADP + GDP  (cytosol)
   Genes: DH53_RS12710

42. Nucleoside-Diphosphate Kinase (ATP:dADP) (NDPK8), EC 2.7.4.6
   ATP + dADP <-> ADP + dATP  (cytosol)
   Genes: DH53_RS14215

43. ATP:AMP Phosphotransferase Ec:2.7.4.11 (r0345)
   ATP + dAMP(2-) <-> ADP + dADP  (cytosol)
   Genes: DH53_RS03990

44. Ribonucleoside-Diphosphate Reductase (GDP) (RNDR2), EC 1.17.4.1
   GDP + Reduced thioredoxin -> dGDP + H2O + Oxidized thioredoxin  (cytosol)
   Genes: DH53_RS10690 and DH53_RS10700 and DH53_RS10695

45. adenylate kinase (dGTP) (ADK9)
   AMP + dGTP <-> ADP + dGDP  (cytosol)
   Genes: 931447.3.61_17.peg

46. Deoxyguanylate Kinase (dGMP:ATP) (DGK1), EC 2.7.4.12, 2.7.4.13, 2.7.4.8
   ATP + dGMP <-> ADP + dGDP  (cytosol)
   Genes: DH53_RS12710

47. Nucleoside-Diphosphate Kinase (ATP:dGDP) (NDPK5), EC 2.7.4.6
   ATP + dGDP <-> ADP + dGTP  (cytosol)
   Genes: DH53_RS14215

48. Ribonucleoside-Diphosphate Reductase (UDP) (RNDR4), EC 1.17.4.1
   Reduced thioredoxin + UDP -> dUDP + H2O + Oxidized thioredoxin  (cytosol)
   Genes: DH53_RS10700 and DH53_RS10695 and DH53_RS10690

49. ribonucleoside-triphosphate reductase (ATP) (RNTR1), EC 1.17.4.2
   ATP + Reduced thioredoxin -> dATP + H2O + Oxidized thioredoxin  (cytosol)
   Genes: DH53_RS06020

50. ribonucleoside-triphosphate reductase (GTP) (RNTR2), EC 1.17.4.2
   GTP + Reduced thioredoxin -> dGTP + H2O + Oxidized thioredoxin  (cytosol)
   Genes: DH53_RS06020

51. Thymidine Kinase (ATP:Thymidine) (TMDK1), EC 2.7.1.145, 2.7.1.21
   ATP + Thymidine -> ADP + dTMP + H+  (cytosol)
   Genes: DH53_RS18275

52. uridylate kinase (UMP) (URIDK1), EC 2.7.4.22
   ATP + UMP -> ADP + UDP  (cytosol)

53. Adenylosuccinate Synthase (ADSS), EC 6.3.4.4
   L-aspartate + GTP + IMP -> N6-(1,2-Dicarboxyethyl)-AMP + GDP + 2 H+ + phosphate  (cytosol)
   Genes: 931447.3.562.peg

54. ITPcytidine 5-phosphotransferase (CYTDK3), EC 2.7.4.14
   Cytidine + ITP(3-) -> CMP + H+ + IDP(3-)  (cytosol)
   Genes: DH53_RS14275

55. Nucleoside-Diphosphate Kinase (ATP:IDP) (NDPK9), EC 2.7.4.6
   ATP + IDP(3-) <-> ADP + ITP(3-)  (cytosol)
   Genes: DH53_RS14215

56. Deoxyadenosine Kinase (DADNK), EC 2.7.1.145, 2.7.1.74, 2.7.1.76
   ATP + 2-deoxyadenosine -> ADP + dAMP(2-) + H+  (cytosol)
   Genes: (DH53_RS09615 or DH53_RS09610) and (DH53_RS09615 or DH53_RS09610)

57. 5-Nucleotidase (dAMP) (NTD6), EC 3.1.3.5, 3.1.3.89
   dAMP(2-) + H2O -> 2-deoxyadenosine + phosphate  (cytosol)
   Genes: DH53_RS06675

58. Guanylate Kinase (GMP:ATP) (GK1), EC 2.7.4.8
   ATP + GMP <-> ADP + GDP  (cytosol)
   Genes: DH53_RS12710

59. GMP Reductase (GMPR), EC 1.7.1.7
   GMP + 2 H+ + NADPH -> IMP + NADP+ + Ammonium  (cytosol)
   Genes: 931447.3.1900.peg

60. IMP Dehydrogenase (IMPD), EC 1.1.1.205
   H2O + IMP + NAD+ -> H+ + NADH + Xanthosine 5-phosphate  (cytosol)
   Genes: 931447.3.992_21.peg

61. GMP Synthase (GMPS2), EC 6.3.5.2
   ATP + L-glutamine + H2O + Xanthosine 5-phosphate -> AMP + L-glutamate + GMP + 2 H+ + Diphosphate  (cytosol)
   Genes: 931447.3.991_17.peg

62. 5-Nucleotidase (GMP) (NTD9), EC 3.1.3.5
   GMP + H2O -> Guanosine + phosphate  (cytosol)
   Genes: DH53_RS06675

63. Guanosine ribohydrolase (GNNUC), EC 3.2.2.1
   Guanosine + H2O -> Guanine + D-ribose  (cytosol)
   Genes: DH53_RS07930

64. 5-Nucleotidase (XMP) (NTD10), EC 3.1.3.5
   H2O + Xanthosine 5-phosphate -> phosphate + xanthosine  (cytosol)
   Genes: DH53_RS06675

65. Xanthosine hydrolase (XTSNH), EC 3.2.2.8
   H2O + xanthosine -> D-ribose + Xanthine  (cytosol)
   Genes: DH53_RS07930

66. 5-Nucleotidase (dGMP) (NTD8), EC 3.1.3.5, 3.1.3.89
   dGMP + H2O -> Deoxyguanosine + phosphate  (cytosol)
   Genes: DH53_RS06675

67. ATP:Deoxyguanosine 5-Phosphotransferase (r0456), EC 2.7.1.113
   ATP + Deoxyguanosine -> ADP + dGMP + H+  (cytosol)
   Genes: (DH53_RS09610 or DH53_RS09615) and (DH53_RS09610 or DH53_RS09615)

Genes: DH53_RS07475, DH53_RS11720, 931447.3.61_17.peg, DH53_RS03990, DH53_RS11615, DH53_RS14725, 931447.3.562.peg, DH53_RS18320, DH53_RS15305, DH53_RS14275, DH53_RS09615, DH53_RS09610, DH53_RS12710, DH53_RS09135, DH53_RS18275, DH53_RS18380, DH53_RS07430, DH53_RS18365, 931447.3.1900.peg, 931447.3.991_17.peg, DH53_RS07930, 931447.3.992_21.peg, DH53_RS14215, 931447.3.2031_16.peg, DH53_RS06675, DH53_RS10700, DH53_RS10695, DH53_RS10690, DH53_RS06020, 931447.3.1991_20.peg, 931447.3.624_20.peg